Ascorbate and aldarate metabolism - Streptococcus constellatus subsp. pharyngis C818
KEGG pathway scos00053
Organism: Streptococcus constellatus subsp. pharyngis C818 (Prokaryotes > Bacteria > Bacilli > Streptococcus)
Derived from the reference map by orthology, which does not show that the pathway is active here.
Class: Metabolism > Carbohydrate metabolism

[Ascorbate degradation, ascorbate => D-xylulose-5P (module M00550, complete in this genome)]
1. Ascorbate => L-Ascorbate 6-phosphate. Protein N(pi)-phospho-L-histidine + Ascorbate <=> Protein histidine + L-Ascorbate 6-phosphate (R07671, EC 2.7.1.194). Catalysed by ascorbate PTS system EIIA or EIIAB component: ptxA (SCR2_1676); ascorbate PTS system EIIB component: SCR2_1579, SCR2_1677; ascorbate PTS system EIIC component: sgaT1 (SCR2_1578), sgaT (SCR2_1678).
2. L-Ascorbate 6-phosphate => 3-Dehydro-L-gulonate 6-phosphate. L-Ascorbate 6-phosphate + H2O <=> 3-Dehydro-L-gulonate 6-phosphate (R07677, EC 3.1.1.-). Catalysed by L-ascorbate 6-phosphate lactonase: SCR2_1671.
3. 3-Dehydro-L-gulonate 6-phosphate => L-Xylulose 5-phosphate. 3-Dehydro-L-gulonate 6-phosphate + H+ <=> L-Xylulose 5-phosphate + CO2 (R07125, EC 4.1.1.85). Catalysed by 3-dehydro-L-gulonate-6-phosphate decarboxylase: ulaD (SCR2_1675).
4. L-Xylulose 5-phosphate => L-Ribulose 5-phosphate. L-Ribulose 5-phosphate <=> L-Xylulose 5-phosphate (R03244, EC 5.1.3.22). Catalysed by L-ribulose-5-phosphate 3-epimerase: sga (SCR2_1674).
5. L-Ribulose 5-phosphate <=> D-Xylulose 5-phosphate (R05850, EC 5.1.3.4). Catalysed by L-ribulose-5-phosphate 4-epimerase: araD (SCR2_1673).

[Modules complete in this genome]
- Ascorbate degradation, ascorbate => D-xylulose-5P (M00550)
